Path2Models BMID000000142748: Polyketide sugar unit biosynthesis
Organism: Enterococcus hirae (strain ATCC 9790 / DSM 20160 / JCM 8729 / LMG 6399 / NBRC 3181 / NCIMB 6459 / NCDO 1258)
4 reactions and 4 genes.
The model assigns no subsystems; reactions are grouped by the KEGG pathway of their KEGG reaction, so a group may be only a fragment of its pathway. Arrows are two-way because the pipeline did not curate directions.

1. dTDP-6-deoxy-L-talose:NADP+ 4-oxidoreductase (MNXR19172_i), EC 1.1.1.133, 1.1.1.134
   H(+) + dTDP-4-dehydro-6-deoxy-L-mannose(2-) + NADPH <-> NADP(+) + dTDP-6-deoxy-beta-L-mannose  (intracellular)
   Genes: EHR_00180

2. dTDP-4-dehydro-6-deoxy-D-glucose 3,5-epimerase (MNXR20325_i), EC 5.1.3.13
   dTDP-4-dehydro-6-deoxy-L-mannose(2-) <-> dTDP-4-dehydro-6-deoxy-alpha-D-glucose  (intracellular)
   Genes: EHR_00190

3. dTDPglucose 4,6-hydro-lyase (MNXR5009_i), EC 4.2.1.46
   H2O + dTDP-4-dehydro-6-deoxy-alpha-D-glucose <-> dTDP-alpha-D-glucose  (intracellular)
   Genes: EHR_00185

4. dTTP:alpha-D-glucose-1-phosphate thymidylyltransferase (MNXR31449_i), EC 2.7.7.24, 2.7.7.33
   H(+) + diphosphate(3-) + dTDP-alpha-D-glucose <-> H(+) + dTTP(3-) + alpha-D-glucose 1-phosphate(2-)  (intracellular)
   Genes: EHR_00195